Transport in Komagataella phaffii GS115 (part 14 of 29)
Subsystem of modelPP_SOD (edkerk/pcSecYeastSpecies), a genome-scale metabolic model of Komagataella phaffii GS115. It holds 6211 reactions and 186 genes.
The model file names no subsystems; reactions are grouped by the subsystem or pathway that their identifiers have in BiGG, VMH, KEGG or MetaCyc, so a group may be only a fragment of its pathway.

2954. PAS chr2-2 0044 mature GLER COPI formation Arf1p Gea2p Rer1p Erd2p Cop1p Sec26p Sec27p Sec21p Ret2p Sec28p Ret3p
   2 H2O [cytoplasm] + 2 GTP [cytoplasm] + PAS_chr2-2_0044_mature [Golgi] → 2 H+ [cytoplasm] + 2 Phosphate [cytoplasm] + 2 GDP [cytoplasm] + PAS_chr2-2_0044_mature_COPI_G1 [cytoplasm]

2955. PAS chr2-2 0044 mature GLER COPI uncoating and fission Rer1p Ret2p Cop1p Sec27p Sec21p Bet1p
   PAS_chr2-2_0044_mature_COPI_G1 [cytoplasm] → PAS_chr2-2_0044_mature [endoplasmic reticulum]

2956. PAS_chr2-2_0044_mature_GLER3_final demand
   PAS_chr2-2_0044_mature [endoplasmic reticulum] → PAS_chr2-2_0044_folding [endoplasmic reticulum membrane]

2957. DASYNm_PP_no_1_fwd_complex_formation
   PAS_chr2-2_0044_folding [endoplasmic reticulum membrane] → DASYNm_PP_no_1_fwd_complex [cytoplasm]

2958. DASYNm_PP_no_1_rvs_complex_formation
   PAS_chr2-2_0044_folding [endoplasmic reticulum membrane] → DASYNm_PP_no_1_rvs_complex [cytoplasm]

2959. DASYN_PP_no_1_fwd_complex_formation
   PAS_chr2-2_0044_folding [endoplasmic reticulum membrane] → DASYN_PP_no_1_fwd_complex [cytoplasm]

2960. DASYN_PP_no_1_rvs_complex_formation
   PAS_chr2-2_0044_folding [endoplasmic reticulum membrane] → DASYN_PP_no_1_rvs_complex [cytoplasm]

2961. PAS_chr2-2_0048_Post_translation_PSTA_sec_BIP_NEFS_complex
   12 H2O [cytoplasm] + 12 ATP [cytoplasm] + PAS_chr2-2_0048_translocate_3 [cytoplasm] → 12 H+ [cytoplasm] + 12 Phosphate [cytoplasm] + 12 ADP [cytoplasm] + PAS_chr2-2_0048 [endoplasmic reticulum]

2962. PAS_chr2-2_0048_Signal peptidase
   H2O [cytoplasm] + PAS_chr2-2_0048_translocate_3 [cytoplasm] → PAS_chr2-2_0048 [endoplasmic reticulum] + PAS_chr2-2_0048_sp [endoplasmic reticulum]

2963. PAS_chr2-2_0048_export sp to cytosol
   PAS_chr2-2_0048_sp [endoplasmic reticulum] → PAS_chr2-2_0048_sp [cytoplasm]

2964. PAS_chr2-2_0048_DSB_OG_M1_Survaliancecplx formation of misfoled protein_Yos9p_Hrd1p_Hrd3p
   8 Ubiquitin_for_Transfer [cytoplasm] + PAS_chr2-2_0048_DSB_OG_M1_misf_G5 [endoplasmic reticulum] → 8 Ubiquitin [cytoplasm] + PAS_chr2-2_0048_DSB_OG_M1_misf_G6 [cytoplasm]

2965. PAS chr2-2 0048 DSB OG M1 ERAD sec Dsk2p Rad23p Png1p Uba1p complex
   PAS_chr2-2_0048_DSB_OG_M1_misf_G6 [cytoplasm] → D-Mannose [endoplasmic reticulum] + PAS_chr2-2_0048_misfolding [cytoplasm]

2966. PAS_chr2-2_0048_DSB_OG_M1_COPII_common_ERGLA_Sec12p_Sar1p_Sec23p_Sec24p_Erv29p COPII formation
   PAS_chr2-2_0048_DSB_OG_M1_COP_coated [endoplasmic reticulum] → PAS_chr2-2_0048_DSB_OG_M1_COP_coated [cytoplasm]

2967. PAS_chr2-2_0048_DSB_OG_M1_COPII_common_ERGLA_Ypt1p_Uso1p_Bet3p_Bet5p_Trs20p_Trs23p_Trs31p_Trs33p COPII fusion
   H2O [cytoplasm] + GTP [cytoplasm] + PAS_chr2-2_0048_DSB_OG_M1_COP_coated [cytoplasm] → H+ [cytoplasm] + Phosphate [cytoplasm] + GDP [cytoplasm] + PAS_chr2-2_0048_DSB_OG_M1 [Golgi]

2968. PAS chr2-2 0048 DSB OG M1 GOG G1 mature transportFromGolgiToOthercompartment
   PAS_chr2-2_0048_DSB_OG_M1_GOG_G1_mature [Golgi] → PAS_chr2-2_0048_folding [mitochondrion]

2969. AKGDam_no_2_fwd_complex_formation
   PAS_chr2-2_0048_folding [mitochondrion] → AKGDam_no_2_fwd_complex [cytoplasm]

2970. AKGDam_no_2_rvs_complex_formation
   PAS_chr2-2_0048_folding [mitochondrion] → AKGDam_no_2_rvs_complex [cytoplasm]

2971. GCC2am_no_2_fwd_complex_formation
   PAS_chr2-2_0048_folding [mitochondrion] → GCC2am_no_2_fwd_complex [cytoplasm]

2972. GCC2am_no_2_rvs_complex_formation
   PAS_chr2-2_0048_folding [mitochondrion] → GCC2am_no_2_rvs_complex [cytoplasm]

2973. GCC2cm_no_2_fwd_complex_formation
   PAS_chr2-2_0048_folding [mitochondrion] → GCC2cm_no_2_fwd_complex [cytoplasm]

2974. GCC2cm_no_2_rvs_complex_formation
   PAS_chr2-2_0048_folding [mitochondrion] → GCC2cm_no_2_rvs_complex [cytoplasm]

2975. GLYCLm_no_2_fwd_complex_formation
   PAS_chr2-2_0048_folding [mitochondrion] → GLYCLm_no_2_fwd_complex [cytoplasm]

2976. GCC2bim_no_2_fwd_complex_formation
   PAS_chr2-2_0048_folding [mitochondrion] → GCC2bim_no_2_fwd_complex [cytoplasm]

2977. AKGDbm_no_2_fwd_complex_formation
   PAS_chr2-2_0048_folding [mitochondrion] → AKGDbm_no_2_fwd_complex [cytoplasm]

2978. GCCam_no_2_fwd_complex_formation
   PAS_chr2-2_0048_folding [mitochondrion] → GCCam_no_2_fwd_complex [cytoplasm]

2979. GCCam_no_2_rvs_complex_formation
   PAS_chr2-2_0048_folding [mitochondrion] → GCCam_no_2_rvs_complex [cytoplasm]

2980. GCCbim_no_2_fwd_complex_formation
   PAS_chr2-2_0048_folding [mitochondrion] → GCCbim_no_2_fwd_complex [cytoplasm]

2981. GCCcm_no_2_fwd_complex_formation
   PAS_chr2-2_0048_folding [mitochondrion] → GCCcm_no_2_fwd_complex [cytoplasm]

2982. GCCcm_no_2_rvs_complex_formation
   PAS_chr2-2_0048_folding [mitochondrion] → GCCcm_no_2_rvs_complex [cytoplasm]

2983. PDHcm_no_2_fwd_complex_formation
   PAS_chr2-2_0048_folding [mitochondrion] → PDHcm_no_2_fwd_complex [cytoplasm]

2984. PAS_chr2-2_0063_Post_translation_PSTA_sec_BIP_NEFS_complex
   7 H2O [cytoplasm] + 7 ATP [cytoplasm] + PAS_chr2-2_0063_translocate_3 [cytoplasm] → 7 H+ [cytoplasm] + 7 Phosphate [cytoplasm] + 7 ADP [cytoplasm] + PAS_chr2-2_0063 [endoplasmic reticulum]

2985. PAS_chr2-2_0063_Signal peptidase
   H2O [cytoplasm] + PAS_chr2-2_0063_translocate_3 [cytoplasm] → PAS_chr2-2_0063 [endoplasmic reticulum] + PAS_chr2-2_0063_sp [endoplasmic reticulum]

2986. PAS_chr2-2_0063_export sp to cytosol
   PAS_chr2-2_0063_sp [endoplasmic reticulum] → PAS_chr2-2_0063_sp [cytoplasm]

2987. PAS_chr2-2_0063_ERADM_sec_Sbh1p_Sss1p_Ssh1p_Cdc48p_Ubx2p_Ufd1p_Npl4p_complex
   8 Ubiquitin_for_Transfer [cytoplasm] + PAS_chr2-2_0063_misf_G5 [endoplasmic reticulum] → 8 Ubiquitin [cytoplasm] + PAS_chr2-2_0063_misf_G6 [cytoplasm]

2988. PAS_chr2-2_0063_COPII_common_ERGLA_Sec12p_Sar1p_Sec23p_Sec24p_Erv29p COPII formation
   PAS_chr2-2_0063_COP_coated [endoplasmic reticulum] → PAS_chr2-2_0063_COP_coated [cytoplasm]

2989. PAS_chr2-2_0063_COPII_common_ERGLA_Ypt1p_Uso1p_bug1p_Bet3p_Bet5p_Trs20p_Trs23p_Trs31p_Trs33p COPII fusion
   H2O [cytoplasm] + GTP [cytoplasm] + PAS_chr2-2_0063_COP_coated [cytoplasm] → H+ [cytoplasm] + Phosphate [cytoplasm] + GDP [cytoplasm] + PAS_chr2-2_0063 [Golgi]

2990. PAS chr2-2 0063 mature GLER COPI formation Arf1p Gea2p Rer1p Erd2p Cop1p Sec26p Sec27p Sec21p Ret2p Sec28p Ret3p
   2 H2O [cytoplasm] + 2 GTP [cytoplasm] + PAS_chr2-2_0063_mature [Golgi] → 2 H+ [cytoplasm] + 2 Phosphate [cytoplasm] + 2 GDP [cytoplasm] + PAS_chr2-2_0063_mature_COPI_G1 [cytoplasm]

2991. PAS chr2-2 0063 mature GLER COPI uncoating and fission Rer1p Ret2p Cop1p Sec27p Sec21p Bet1p
   PAS_chr2-2_0063_mature_COPI_G1 [cytoplasm] → PAS_chr2-2_0063_mature [endoplasmic reticulum]

2992. PAS_chr2-2_0063_mature_GLER3_final demand
   PAS_chr2-2_0063_mature [endoplasmic reticulum] → PAS_chr2-2_0063_folding [endoplasmic reticulum membrane]

2993. ADHAPR_PP_no_1_fwd_complex_formation
   PAS_chr2-2_0063_folding [endoplasmic reticulum membrane] → ADHAPR_PP_no_1_fwd_complex [cytoplasm]

2994. PAS_chr2-2_0065_Post_translation_PSTA_sec_BIP_NEFS_complex
   12 H2O [cytoplasm] + 12 ATP [cytoplasm] + PAS_chr2-2_0065_translocate_3 [cytoplasm] → 12 H+ [cytoplasm] + 12 Phosphate [cytoplasm] + 12 ADP [cytoplasm] + PAS_chr2-2_0065 [endoplasmic reticulum]

2995. PAS_chr2-2_0065_Signal peptidase
   H2O [cytoplasm] + PAS_chr2-2_0065_translocate_3 [cytoplasm] → PAS_chr2-2_0065 [endoplasmic reticulum] + PAS_chr2-2_0065_sp [endoplasmic reticulum]

2996. PAS_chr2-2_0065_export sp to cytosol
   PAS_chr2-2_0065_sp [endoplasmic reticulum] → PAS_chr2-2_0065_sp [cytoplasm]

2997. PAS_chr2-2_0065_Survaliancecplx formation of misfoled protein_Yos9p_Hrd1p_Hrd3p
   8 Ubiquitin_for_Transfer [cytoplasm] + PAS_chr2-2_0065_misf_G5 [endoplasmic reticulum] → 8 Ubiquitin [cytoplasm] + PAS_chr2-2_0065_misf_G6 [cytoplasm]

2998. PAS_chr2-2_0065_COPII_common_ERGLA_Sec12p_Sar1p_Sec23p_Sec24p_Erv29p COPII formation
   PAS_chr2-2_0065_COP_coated [endoplasmic reticulum] → PAS_chr2-2_0065_COP_coated [cytoplasm]

2999. PAS_chr2-2_0065_COPII_common_ERGLA_Ypt1p_Uso1p_bug1p_Bet3p_Bet5p_Trs20p_Trs23p_Trs31p_Trs33p COPII fusion
   H2O [cytoplasm] + GTP [cytoplasm] + PAS_chr2-2_0065_COP_coated [cytoplasm] → H+ [cytoplasm] + Phosphate [cytoplasm] + GDP [cytoplasm] + PAS_chr2-2_0065 [Golgi]

3000. PAS_chr2-2_0065_mature_Direct vacuol transit pathway_Apl6p_Aps3p_Apm3p_Apl5p_Vam3p_Clc1p_Chc1p_Arf1p_Swa2p_Vps1p
   4 H2O [cytoplasm] + 4 GTP [cytoplasm] + PAS_chr2-2_0065_mature [Golgi] → 4 H+ [cytoplasm] + 4 Phosphate [cytoplasm] + 4 GDP [cytoplasm] + PAS_chr2-2_0065_folding [vacuolar membrane]

3001. NFORTYRt_no_1_fwd_complex_formation
   PAS_chr2-2_0065_folding [vacuolar membrane] → NFORTYRt_no_1_fwd_complex [cytoplasm]

3002. PAS_chr2-2_0076 Signal peptidase
   H2O [cytoplasm] + PAS_chr2-2_0076_translocate_3 [cytoplasm] → PAS_chr2-2_0076 [endoplasmic reticulum] + PAS_chr2-2_0076_sp [endoplasmic reticulum]

3003. PAS_chr2-2_0076_export sp to cytosol
   PAS_chr2-2_0076_sp [endoplasmic reticulum] → PAS_chr2-2_0076_sp [cytoplasm]

3004. PAS chr2-2 0076 M9 ERADM sec Sbh1p Sss1p Ssh1p Cdc48p Ubx2p Ufd1p Npl4p complex
   8 Ubiquitin_for_Transfer [cytoplasm] + PAS_chr2-2_0076_M9_misf_G5 [endoplasmic reticulum] → 8 Ubiquitin [cytoplasm] + PAS_chr2-2_0076_M9_misf_G6 [cytoplasm]

3005. PAS chr2-2 0076 M9 ERAD sec Dsk2p Rad23p Png1p Uba1p complex
   PAS_chr2-2_0076_M9_misf_G6 [cytoplasm] → 6 N-Acetyl-D-glucosamine 1-phosphate [cytoplasm] + 21 D-Mannose [endoplasmic reticulum] + PAS_chr2-2_0076_misfolding [cytoplasm]

3006. PAS_chr2-2_0076_M8_COPII_common_ERGLA_Sec12p_Sar1p_Sec23p_Sec24p_Erv29p COPII formation
   PAS_chr2-2_0076_M8_COP_coated [endoplasmic reticulum] → PAS_chr2-2_0076_M8_COP_coated [cytoplasm]

3007. PAS_chr2-2_0076_M8_COPII_common_ERGLA_Ypt1p_Uso1p_bug1p_Bet3p_Bet5p_Trs20p_Trs23p_Trs31p_Trs33p COPII fusion
   H2O [cytoplasm] + GTP [cytoplasm] + PAS_chr2-2_0076_M8_COP_coated [cytoplasm] → H+ [cytoplasm] + Phosphate [cytoplasm] + GDP [cytoplasm] + PAS_chr2-2_0076_M8 [Golgi]

3008. PAS chr2-2 0076 M8 GNG G4 mature GLER COPI formation Arf1p Gea2p Rer1p Erd2p Cop1p Sec26p Sec27p Sec21p Ret2p Sec28p Ret3p
   2 H2O [cytoplasm] + 2 GTP [cytoplasm] + PAS_chr2-2_0076_M8_GNG_G4_mature [Golgi] → 2 H+ [cytoplasm] + 2 Phosphate [cytoplasm] + 2 GDP [cytoplasm] + PAS_chr2-2_0076_M8_GNG_G4_mature_COPI_G1 [cytoplasm]

3009. PAS chr2-2 0076 M8 GNG G4 mature GLER COPI uncoating and fission Rer1p Ret2p Cop1p Sec27p Sec21p Bet1p
   PAS_chr2-2_0076_M8_GNG_G4_mature_COPI_G1 [cytoplasm] → PAS_chr2-2_0076_mature [endoplasmic reticulum]

3010. PAS_chr2-2_0076_M8_GNG_G4_mature_GLER3_final demand
   PAS_chr2-2_0076_mature [endoplasmic reticulum] → PAS_chr2-2_0076_folding [endoplasmic reticulum membrane]

3011. M4BET2er_no_1_fwd_complex_formation
   PAS_chr2-2_0076_folding [endoplasmic reticulum membrane] → M4BET2er_no_1_fwd_complex [cytoplasm]

3012. M4BET2er_no_1_rvs_complex_formation
   PAS_chr2-2_0076_folding [endoplasmic reticulum membrane] → M4BET2er_no_1_rvs_complex [cytoplasm]

3013. PAS_chr2-2_0084_Post_translation_PSTA_sec_BIP_NEFS_complex
   13 H2O [cytoplasm] + 13 ATP [cytoplasm] + PAS_chr2-2_0084_translocate_3 [cytoplasm] → 13 H+ [cytoplasm] + 13 Phosphate [cytoplasm] + 13 ADP [cytoplasm] + PAS_chr2-2_0084 [endoplasmic reticulum]

3014. PAS_chr2-2_0084_Signal peptidase
   H2O [cytoplasm] + PAS_chr2-2_0084_translocate_3 [cytoplasm] → PAS_chr2-2_0084 [endoplasmic reticulum] + PAS_chr2-2_0084_sp [endoplasmic reticulum]

3015. PAS_chr2-2_0084_export sp to cytosol
   PAS_chr2-2_0084_sp [endoplasmic reticulum] → PAS_chr2-2_0084_sp [cytoplasm]

3016. PAS chr2-2 0084 OG M1 M9 ERADM sec Sbh1p Sss1p Ssh1p Cdc48p Ubx2p Ufd1p Npl4p complex
   8 Ubiquitin_for_Transfer [cytoplasm] + PAS_chr2-2_0084_OG_M1_M9_misf_G5 [endoplasmic reticulum] → 8 Ubiquitin [cytoplasm] + PAS_chr2-2_0084_OG_M1_M9_misf_G6 [cytoplasm]

3017. PAS chr2-2 0084 OG M1 M9 ERAD sec Dsk2p Rad23p Png1p Uba1p complex
   PAS_chr2-2_0084_OG_M1_M9_misf_G6 [cytoplasm] → 6 N-Acetyl-D-glucosamine 1-phosphate [cytoplasm] + 22 D-Mannose [endoplasmic reticulum] + PAS_chr2-2_0084_misfolding [cytoplasm]

3018. PAS_chr2-2_0084_OG_M1_M8_COPII_common_ERGLA_Sec12p_Sar1p_Sec23p_Sec24p_Erv29p COPII formation
   PAS_chr2-2_0084_OG_M1_M8_COP_coated [endoplasmic reticulum] → PAS_chr2-2_0084_OG_M1_M8_COP_coated [cytoplasm]

3019. PAS_chr2-2_0084_OG_M1_M8_COPII_common_ERGLA_Ypt1p_Uso1p_bug1p_Bet3p_Bet5p_Trs20p_Trs23p_Trs31p_Trs33p COPII fusion
   H2O [cytoplasm] + GTP [cytoplasm] + PAS_chr2-2_0084_OG_M1_M8_COP_coated [cytoplasm] → H+ [cytoplasm] + Phosphate [cytoplasm] + GDP [cytoplasm] + PAS_chr2-2_0084_OG_M1_M8 [Golgi]

3020. PAS chr2-2 0084 OG M1 M8 GNG G4 GOG G1 mature GLER COPI formation Arf1p Gea2p Rer1p Erd2p Cop1p Sec26p Sec27p Sec21p Ret2p Sec28p Ret3p
   2 H2O [cytoplasm] + 2 GTP [cytoplasm] + PAS_chr2-2_0084_OG_M1_M8_GNG_G4_GOG_G1_mature [Golgi] → 2 H+ [cytoplasm] + 2 Phosphate [cytoplasm] + 2 GDP [cytoplasm] + PAS_chr2-2_0084_OG_M1_M8_GNG_G4_GOG_G1_mature_COPI_G1 [cytoplasm]

3021. PAS chr2-2 0084 OG M1 M8 GNG G4 GOG G1 mature GLER COPI uncoating and fission Rer1p Ret2p Cop1p Sec27p Sec21p Bet1p
   PAS_chr2-2_0084_OG_M1_M8_GNG_G4_GOG_G1_mature_COPI_G1 [cytoplasm] → PAS_chr2-2_0084_mature [endoplasmic reticulum]

3022. PAS_chr2-2_0084_OG_M1_M8_GNG_G4_GOG_G1_mature_GLER3_final demand
   PAS_chr2-2_0084_mature [endoplasmic reticulum] → PAS_chr2-2_0084_folding [endoplasmic reticulum membrane]

3023. ALKPv_no_1_fwd_complex_formation
   PAS_chr2-2_0084_folding [endoplasmic reticulum membrane] → ALKPv_no_1_fwd_complex [cytoplasm]

3024. AKP1_no_1_fwd_complex_formation
   PAS_chr2-2_0084_folding [endoplasmic reticulum membrane] → AKP1_no_1_fwd_complex [cytoplasm]

3025. PAS_chr2-2_0092_Post_translation_PSTA_sec_BIP_NEFS_complex
   2 H2O [cytoplasm] + 2 ATP [cytoplasm] + PAS_chr2-2_0092_translocate_3 [cytoplasm] → 2 H+ [cytoplasm] + 2 Phosphate [cytoplasm] + 2 ADP [cytoplasm] + PAS_chr2-2_0092 [endoplasmic reticulum]

3026. PAS_chr2-2_0092_Signal peptidase
   H2O [cytoplasm] + PAS_chr2-2_0092_translocate_3 [cytoplasm] → PAS_chr2-2_0092 [endoplasmic reticulum] + PAS_chr2-2_0092_sp [endoplasmic reticulum]

3027. PAS_chr2-2_0092_export sp to cytosol
   PAS_chr2-2_0092_sp [endoplasmic reticulum] → PAS_chr2-2_0092_sp [cytoplasm]

3028. PAS_chr2-2_0092_Survaliancecplx formation of misfoled protein_Yos9p_Hrd1p_Hrd3p
   8 Ubiquitin_for_Transfer [cytoplasm] + PAS_chr2-2_0092_misf_G5 [endoplasmic reticulum] → 8 Ubiquitin [cytoplasm] + PAS_chr2-2_0092_misf_G6 [cytoplasm]

3029. PAS_chr2-2_0092_COPII_common_ERGLA_Sec12p_Sar1p_Sec23p_Sec24p_Erv29p COPII formation
   PAS_chr2-2_0092_COP_coated [endoplasmic reticulum] → PAS_chr2-2_0092_COP_coated [cytoplasm]

3030. PAS_chr2-2_0092_COPII_common_ERGLA_Ypt1p_Uso1p_Bet3p_Bet5p_Trs20p_Trs23p_Trs31p_Trs33p COPII fusion
   H2O [cytoplasm] + GTP [cytoplasm] + PAS_chr2-2_0092_COP_coated [cytoplasm] → H+ [cytoplasm] + Phosphate [cytoplasm] + GDP [cytoplasm] + PAS_chr2-2_0092 [Golgi]

3031. PAS chr2-2 0092 mature transportFromGolgiToOthercompartment
   PAS_chr2-2_0092_mature [Golgi] → PAS_chr2-2_0092_folding [mitochondrion]

3032. PAS_chr2-2_0094_Post_translation_PSTA_sec_BIP_NEFS_complex
   26 H2O [cytoplasm] + 26 ATP [cytoplasm] + PAS_chr2-2_0094_translocate_3 [cytoplasm] → 26 H+ [cytoplasm] + 26 Phosphate [cytoplasm] + 26 ADP [cytoplasm] + PAS_chr2-2_0094 [endoplasmic reticulum]

3033. PAS_chr2-2_0094_Signal peptidase
   H2O [cytoplasm] + PAS_chr2-2_0094_translocate_3 [cytoplasm] → PAS_chr2-2_0094 [endoplasmic reticulum] + PAS_chr2-2_0094_sp [endoplasmic reticulum]

3034. PAS_chr2-2_0094_export sp to cytosol
   PAS_chr2-2_0094_sp [endoplasmic reticulum] → PAS_chr2-2_0094_sp [cytoplasm]

3035. PAS_chr2-2_0094_OG_M1_Survaliancecplx formation of misfoled protein_Yos9p_Hrd1p_Hrd3p
   8 Ubiquitin_for_Transfer [cytoplasm] + PAS_chr2-2_0094_OG_M1_misf_G5 [endoplasmic reticulum] → 8 Ubiquitin [cytoplasm] + PAS_chr2-2_0094_OG_M1_misf_G6 [cytoplasm]

3036. PAS chr2-2 0094 OG M1 ERAD sec Dsk2p Rad23p Png1p Uba1p complex
   PAS_chr2-2_0094_OG_M1_misf_G6 [cytoplasm] → 2 D-Mannose [endoplasmic reticulum] + PAS_chr2-2_0094_misfolding [cytoplasm]

3037. PAS_chr2-2_0094_OG_M1_COPII_common_ERGLA_Sec12p_Sar1p_Sec23p_Sec24p_Erv29p COPII formation
   PAS_chr2-2_0094_OG_M1_COP_coated [endoplasmic reticulum] → PAS_chr2-2_0094_OG_M1_COP_coated [cytoplasm]

3038. PAS_chr2-2_0094_OG_M1_COPII_common_ERGLA_Ypt1p_Uso1p_bug1p_Bet3p_Bet5p_Trs20p_Trs23p_Trs31p_Trs33p COPII fusion
   H2O [cytoplasm] + GTP [cytoplasm] + PAS_chr2-2_0094_OG_M1_COP_coated [cytoplasm] → H+ [cytoplasm] + Phosphate [cytoplasm] + GDP [cytoplasm] + PAS_chr2-2_0094_OG_M1 [Golgi]

3039. PAS chr2-2 0094 OG M1 GOG G1 mature transportFromGolgiToOthercompartment
   PAS_chr2-2_0094_OG_M1_GOG_G1_mature [Golgi] → PAS_chr2-2_0094_folding [Golgi membrane]

3040. CHTNS_no_2_fwd_complex_formation
   PAS_chr2-2_0094_folding [Golgi membrane] → CHTNS_no_2_fwd_complex [cytoplasm]

3041. PAS_chr2-2_0101_Post_translation_PSTA_sec_BIP_NEFS_complex
   17 H2O [cytoplasm] + 17 ATP [cytoplasm] + PAS_chr2-2_0101_translocate_3 [cytoplasm] → 17 H+ [cytoplasm] + 17 Phosphate [cytoplasm] + 17 ADP [cytoplasm] + PAS_chr2-2_0101 [endoplasmic reticulum]

3042. PAS_chr2-2_0101_Signal peptidase
   H2O [cytoplasm] + PAS_chr2-2_0101_translocate_3 [cytoplasm] → PAS_chr2-2_0101 [endoplasmic reticulum] + PAS_chr2-2_0101_sp [endoplasmic reticulum]

3043. PAS_chr2-2_0101_export sp to cytosol
   PAS_chr2-2_0101_sp [endoplasmic reticulum] → PAS_chr2-2_0101_sp [cytoplasm]

3044. PAS_chr2-2_0101_Survaliancecplx formation of misfoled protein_Yos9p_Hrd1p_Hrd3p
   8 Ubiquitin_for_Transfer [cytoplasm] + PAS_chr2-2_0101_misf_G5 [endoplasmic reticulum] → 8 Ubiquitin [cytoplasm] + PAS_chr2-2_0101_misf_G6 [cytoplasm]

3045. PAS_chr2-2_0101_COPII_common_ERGLA_Sec12p_Sar1p_Sec23p_Sec24p_Erv29p COPII formation
   PAS_chr2-2_0101_COP_coated [endoplasmic reticulum] → PAS_chr2-2_0101_COP_coated [cytoplasm]

3046. PAS_chr2-2_0101_COPII_common_ERGLA_Ypt1p_Uso1p_bug1p_Bet3p_Bet5p_Trs20p_Trs23p_Trs31p_Trs33p COPII fusion
   H2O [cytoplasm] + GTP [cytoplasm] + PAS_chr2-2_0101_COP_coated [cytoplasm] → H+ [cytoplasm] + Phosphate [cytoplasm] + GDP [cytoplasm] + PAS_chr2-2_0101 [Golgi]

3047. PAS chr2-2 0101 mature LDSV Arf1p Sec3p Sec5p Sec6p Sec8p Sec10p Sec15p Exo70p Exo84p Sec4p Chc1p Clc1p
   H2O [cytoplasm] + GTP [cytoplasm] + PAS_chr2-2_0101_mature [Golgi] → H+ [cytoplasm] + Phosphate [cytoplasm] + GDP [cytoplasm] + PAS_chr2-2_0101_folding [cell envelope]

3048. PTRCtex2_no_1_fwd_complex_formation
   PAS_chr2-2_0101_folding [cell envelope] → PTRCtex2_no_1_fwd_complex [cytoplasm]

3049. SPMDtex2_no_1_fwd_complex_formation
   PAS_chr2-2_0101_folding [cell envelope] → SPMDtex2_no_1_fwd_complex [cytoplasm]

3050. Importing PAS_chr2-2_0104 into n
   PAS_chr2-2_0104_peptide [cytoplasm] → PAS_chr2-2_0104_peptide [nucleus]

3051. export PAS_chr2-2_0104 subunit from n
   PAS_chr2-2_0104_subunit [nucleus] → PAS_chr2-2_0104_subunit [cytoplasm]

3052. export PAS_chr2-2_0104 subunit from n
   PAS_chr2-2_0104_subunit [nucleus] → PAS_chr2-2_0104_subunit [cytoplasm]

3053. PAS_chr2-2_0105 Signal peptidase
   H2O [cytoplasm] + PAS_chr2-2_0105_translocate_3 [cytoplasm] → PAS_chr2-2_0105 [endoplasmic reticulum] + PAS_chr2-2_0105_sp [endoplasmic reticulum]

3054. PAS_chr2-2_0105_export sp to cytosol
   PAS_chr2-2_0105_sp [endoplasmic reticulum] → PAS_chr2-2_0105_sp [cytoplasm]

3055. PAS_chr2-2_0105_OG_M1_Survaliancecplx formation of misfoled protein_Yos9p_Hrd1p_Hrd3p
   8 Ubiquitin_for_Transfer [cytoplasm] + PAS_chr2-2_0105_OG_M1_misf_G5 [endoplasmic reticulum] → 8 Ubiquitin [cytoplasm] + PAS_chr2-2_0105_OG_M1_misf_G6 [cytoplasm]

3056. PAS chr2-2 0105 OG M1 ERAD sec Dsk2p Rad23p Png1p Uba1p complex
   PAS_chr2-2_0105_OG_M1_misf_G6 [cytoplasm] → D-Mannose [endoplasmic reticulum] + PAS_chr2-2_0105_misfolding [cytoplasm]

3057. PAS_chr2-2_0105_OG_M1_COPII_common_ERGLA_Sec12p_Sar1p_Sec23p_Sec24p_Erv29p COPII formation
   PAS_chr2-2_0105_OG_M1_COP_coated [endoplasmic reticulum] → PAS_chr2-2_0105_OG_M1_COP_coated [cytoplasm]

3058. PAS_chr2-2_0105_OG_M1_COPII_common_ERGLA_Ypt1p_Uso1p_Bet3p_Bet5p_Trs20p_Trs23p_Trs31p_Trs33p COPII fusion
   H2O [cytoplasm] + GTP [cytoplasm] + PAS_chr2-2_0105_OG_M1_COP_coated [cytoplasm] → H+ [cytoplasm] + Phosphate [cytoplasm] + GDP [cytoplasm] + PAS_chr2-2_0105_OG_M1 [Golgi]

3059. PAS_chr2-2_0107_Post_translation_PSTA_sec_BIP_NEFS_complex
   8 H2O [cytoplasm] + 8 ATP [cytoplasm] + PAS_chr2-2_0107_translocate_3 [cytoplasm] → 8 H+ [cytoplasm] + 8 Phosphate [cytoplasm] + 8 ADP [cytoplasm] + PAS_chr2-2_0107 [endoplasmic reticulum]

3060. PAS_chr2-2_0107_Signal peptidase
   H2O [cytoplasm] + PAS_chr2-2_0107_translocate_3 [cytoplasm] → PAS_chr2-2_0107 [endoplasmic reticulum] + PAS_chr2-2_0107_sp [endoplasmic reticulum]

3061. PAS_chr2-2_0107_export sp to cytosol
   PAS_chr2-2_0107_sp [endoplasmic reticulum] → PAS_chr2-2_0107_sp [cytoplasm]

3062. PAS_chr2-2_0107_M9_Survaliancecplx formation of misfoled protein_Yos9p_Hrd1p_Hrd3p
   8 Ubiquitin_for_Transfer [cytoplasm] + PAS_chr2-2_0107_M9_misf_G5 [endoplasmic reticulum] → 8 Ubiquitin [cytoplasm] + PAS_chr2-2_0107_M9_misf_G6 [cytoplasm]

3063. PAS chr2-2 0107 M9 ERAD sec Dsk2p Rad23p Png1p Uba1p complex
   PAS_chr2-2_0107_M9_misf_G6 [cytoplasm] → 2 N-Acetyl-D-glucosamine 1-phosphate [cytoplasm] + 7 D-Mannose [endoplasmic reticulum] + PAS_chr2-2_0107_misfolding [cytoplasm]

3064. PAS_chr2-2_0107_M8_COPII_common_ERGLA_Sec12p_Sar1p_Sec23p_Sec24p_Erv29p COPII formation
   PAS_chr2-2_0107_M8_COP_coated [endoplasmic reticulum] → PAS_chr2-2_0107_M8_COP_coated [cytoplasm]

3065. PAS_chr2-2_0107_M8_COPII_common_ERGLA_Ypt1p_Uso1p_Bet3p_Bet5p_Trs20p_Trs23p_Trs31p_Trs33p COPII fusion
   H2O [cytoplasm] + GTP [cytoplasm] + PAS_chr2-2_0107_M8_COP_coated [cytoplasm] → H+ [cytoplasm] + Phosphate [cytoplasm] + GDP [cytoplasm] + PAS_chr2-2_0107_M8 [Golgi]

3066. PAS chr2-2 0107 M8 GNG G4 mature HDSVI Arf1p Pep12p Swa2p Chc1p Clc1p Apl4p Apl2p Apm1p Aps1p
   H2O [cytoplasm] + GTP [cytoplasm] + PAS_chr2-2_0107_M8_GNG_G4_mature [Golgi] → H+ [cytoplasm] + Phosphate [cytoplasm] + GDP [cytoplasm] + PAS_chr2-2_0107_M8_GNG_G4_mature [cell envelope]

3067. PAS chr2-2 0107 M8 GNG G4 mature HDSVII Vps1p Chc1p Clc1p
   H2O [cytoplasm] + GTP [cytoplasm] + PAS_chr2-2_0107_M8_GNG_G4_mature [cell envelope] → H+ [cytoplasm] + Phosphate [cytoplasm] + GDP [cytoplasm] + PAS_chr2-2_0107_folding [extracellular]

3068. FACOAE140_no_1_fwd_complex_formation
   PAS_chr2-2_0107_folding [extracellular] → FACOAE140_no_1_fwd_complex [cytoplasm]

3069. FACOAE160_no_1_fwd_complex_formation
   PAS_chr2-2_0107_folding [extracellular] → FACOAE160_no_1_fwd_complex [cytoplasm]

3070. FACOAE180_no_1_fwd_complex_formation
   PAS_chr2-2_0107_folding [extracellular] → FACOAE180_no_1_fwd_complex [cytoplasm]

3071. Importing PAS_chr2-2_0111 into m
   PAS_chr2-2_0111_peptide [cytoplasm] → PAS_chr2-2_0111_peptide [mitochondrion]

3072. export PAS_chr2-2_0111 subunit from m
   PAS_chr2-2_0111_subunit [mitochondrion] → PAS_chr2-2_0111_subunit [cytoplasm]

3073. export PAS_chr2-2_0111 subunit from m
   PAS_chr2-2_0111_subunit [mitochondrion] → PAS_chr2-2_0111_subunit [cytoplasm]

3074. Importing PAS_chr2-2_0119 into m
   PAS_chr2-2_0119_peptide [cytoplasm] → PAS_chr2-2_0119_peptide [mitochondrion]

3075. export PAS_chr2-2_0119 subunit from m
   PAS_chr2-2_0119_subunit [mitochondrion] → PAS_chr2-2_0119_subunit [cytoplasm]

3076. export PAS_chr2-2_0119 subunit from m
   PAS_chr2-2_0119_subunit [mitochondrion] → PAS_chr2-2_0119_subunit [cytoplasm]

3077. PAS_chr2-2_0125_Post_translation_PSTA_sec_BIP_NEFS_complex
   10 H2O [cytoplasm] + 10 ATP [cytoplasm] + PAS_chr2-2_0125_translocate_3 [cytoplasm] → 10 H+ [cytoplasm] + 10 Phosphate [cytoplasm] + 10 ADP [cytoplasm] + PAS_chr2-2_0125 [endoplasmic reticulum]

3078. PAS_chr2-2_0125_Signal peptidase
   H2O [cytoplasm] + PAS_chr2-2_0125_translocate_3 [cytoplasm] → PAS_chr2-2_0125 [endoplasmic reticulum] + PAS_chr2-2_0125_sp [endoplasmic reticulum]

3079. PAS_chr2-2_0125_export sp to cytosol
   PAS_chr2-2_0125_sp [endoplasmic reticulum] → PAS_chr2-2_0125_sp [cytoplasm]

3080. PAS_chr2-2_0125_OG_M1_Survaliancecplx formation of misfoled protein_Yos9p_Hrd1p_Hrd3p
   8 Ubiquitin_for_Transfer [cytoplasm] + PAS_chr2-2_0125_OG_M1_misf_G5 [endoplasmic reticulum] → 8 Ubiquitin [cytoplasm] + PAS_chr2-2_0125_OG_M1_misf_G6 [cytoplasm]

3081. PAS chr2-2 0125 OG M1 ERAD sec Dsk2p Rad23p Png1p Uba1p complex
   PAS_chr2-2_0125_OG_M1_misf_G6 [cytoplasm] → D-Mannose [endoplasmic reticulum] + PAS_chr2-2_0125_misfolding [cytoplasm]

3082. PAS_chr2-2_0125_OG_M1_COPII_common_ERGLA_Sec12p_Sar1p_Sec23p_Sec24p_Erv29p COPII formation
   PAS_chr2-2_0125_OG_M1_COP_coated [endoplasmic reticulum] → PAS_chr2-2_0125_OG_M1_COP_coated [cytoplasm]

3083. PAS_chr2-2_0125_OG_M1_COPII_common_ERGLA_Ypt1p_Uso1p_bug1p_Bet3p_Bet5p_Trs20p_Trs23p_Trs31p_Trs33p COPII fusion
   H2O [cytoplasm] + GTP [cytoplasm] + PAS_chr2-2_0125_OG_M1_COP_coated [cytoplasm] → H+ [cytoplasm] + Phosphate [cytoplasm] + GDP [cytoplasm] + PAS_chr2-2_0125_OG_M1 [Golgi]

3084. PAS chr2-2 0125 OG M1 GOG G1 mature transportFromGolgiToOthercompartment
   PAS_chr2-2_0125_OG_M1_GOG_G1_mature [Golgi] → PAS_chr2-2_0125_folding [Golgi membrane]

3085. BMTer_no_7_fwd_complex_formation
   PAS_chr2-2_0125_folding [Golgi membrane] → BMTer_no_7_fwd_complex [cytoplasm]

3086. H6MTer_no_7_fwd_complex_formation
   PAS_chr2-2_0125_folding [Golgi membrane] → H6MTer_no_7_fwd_complex [cytoplasm]

3087. H6MTer_no_7_rvs_complex_formation
   PAS_chr2-2_0125_folding [Golgi membrane] → H6MTer_no_7_rvs_complex [cytoplasm]

3088. H6MTg_no_1_fwd_complex_formation
   PAS_chr2-2_0125_folding [Golgi membrane] → H6MTg_no_1_fwd_complex [cytoplasm]

3089. H6MTg_no_1_rvs_complex_formation
   PAS_chr2-2_0125_folding [Golgi membrane] → H6MTg_no_1_rvs_complex [cytoplasm]

3090. sec_MPoLII_complex_formation
   PAS_chr3_0620_folding [endoplasmic reticulum membrane] + PAS_chr2-2_0125_folding [Golgi membrane] + PAS_chr4_0103_folding [endoplasmic reticulum membrane] + PAS_chr3_0515_folding [endoplasmic reticulum membrane] + PAS_chr2-2_0185_folding [endoplasmic reticulum membrane] → sec_MPoLII_complex [Golgi membrane]

3091. Importing PAS_chr2-2_0127 into m
   PAS_chr2-2_0127_peptide [cytoplasm] → PAS_chr2-2_0127_peptide [mitochondrion]

3092. export PAS_chr2-2_0127 subunit from m
   PAS_chr2-2_0127_subunit [mitochondrion] → PAS_chr2-2_0127_subunit [cytoplasm]

3093. export PAS_chr2-2_0127 subunit from m
   PAS_chr2-2_0127_subunit [mitochondrion] → PAS_chr2-2_0127_subunit [cytoplasm]

3094. Importing PAS_chr2-2_0131 into p
   PAS_chr2-2_0131_peptide [cytoplasm] → PAS_chr2-2_0131_peptide [peroxisome]

3095. export PAS_chr2-2_0131 subunit from p
   PAS_chr2-2_0131_subunit [peroxisome] → PAS_chr2-2_0131_subunit [cytoplasm]

3096. export PAS_chr2-2_0131 subunit from p
   PAS_chr2-2_0131_subunit [peroxisome] → PAS_chr2-2_0131_subunit [cytoplasm]

3097. Importing PAS_chr2-2_0149 into n
   PAS_chr2-2_0149_peptide [cytoplasm] → PAS_chr2-2_0149_peptide [nucleus]

3098. export PAS_chr2-2_0149 subunit from n
   PAS_chr2-2_0149_subunit [nucleus] → PAS_chr2-2_0149_subunit [cytoplasm]

3099. export PAS_chr2-2_0149 subunit from n
   PAS_chr2-2_0149_subunit [nucleus] → PAS_chr2-2_0149_subunit [cytoplasm]

3100. PAS_chr2-2_0160_Post_translation_PSTA_sec_BIP_NEFS_complex
   12 H2O [cytoplasm] + 12 ATP [cytoplasm] + PAS_chr2-2_0160_translocate_3 [cytoplasm] → 12 H+ [cytoplasm] + 12 Phosphate [cytoplasm] + 12 ADP [cytoplasm] + PAS_chr2-2_0160 [endoplasmic reticulum]

3101. PAS_chr2-2_0160_Signal peptidase
   H2O [cytoplasm] + PAS_chr2-2_0160_translocate_3 [cytoplasm] → PAS_chr2-2_0160 [endoplasmic reticulum] + PAS_chr2-2_0160_sp [endoplasmic reticulum]

3102. PAS_chr2-2_0160_export sp to cytosol
   PAS_chr2-2_0160_sp [endoplasmic reticulum] → PAS_chr2-2_0160_sp [cytoplasm]

3103. PAS_chr2-2_0160_GPI_G6_M9_Survaliancecplx formation of misfoled protein_Yos9p_Hrd1p_Hrd3p
   8 Ubiquitin_for_Transfer [cytoplasm] + PAS_chr2-2_0160_GPI_G6_M9_misf_G5 [endoplasmic reticulum] → 8 Ubiquitin [cytoplasm] + PAS_chr2-2_0160_GPI_G6_M9_misf_G6 [cytoplasm]

3104. PAS chr2-2 0160 GPI G6 M9 ERAD sec Dsk2p Rad23p Png1p Uba1p complex
   PAS_chr2-2_0160_GPI_G6_M9_misf_G6 [cytoplasm] → 2 N-Acetyl-D-glucosamine 1-phosphate [cytoplasm] + 7 D-Mannose [endoplasmic reticulum] + PAS_chr2-2_0160_misfolding [cytoplasm]

3105. PAS_chr2-2_0160_GPI_G6_M8_COPII_GPI_ERGLB_Sec13p_Sec31p_Sec16p_Sed4p_Sec5p_Sec17p COPII formation
   PAS_chr2-2_0160_GPI_G6_M8_GPI_G1_COP [endoplasmic reticulum] → PAS_chr2-2_0160_GPI_G6_M8_GPI_G2_COP [cytoplasm]

3106. PAS_chr2-2_0160_GPI_G6_M8_COPII_GPI_ERGLB_Ypt1p_Uso1p_Bet3p_Bet5p_Trs20p_Trs23p_Trs31p_Trs33p_complex COPII fusion
   H2O [cytoplasm] + GTP [cytoplasm] + PAS_chr2-2_0160_GPI_G6_M8_GPI_G2_COP [cytoplasm] → H+ [cytoplasm] + Phosphate [cytoplasm] + GDP [cytoplasm] + PAS_chr2-2_0160_GPI_G6_M8 [Golgi]

3107. PAS_chr2-2_0160_GPI_G6_M8_GNG_G4_mature_Direct vacuol transit pathway_Apl6p_Aps3p_Apm3p_Apl5p_Vam3p_Clc1p_Chc1p_Arf1p_Swa2p_Vps1p
   4 H2O [cytoplasm] + 4 GTP [cytoplasm] + PAS_chr2-2_0160_GPI_G6_M8_GNG_G4_mature [Golgi] → 4 H+ [cytoplasm] + 4 Phosphate [cytoplasm] + 4 GDP [cytoplasm] + PAS_chr2-2_0160_folding [vacuolar membrane]

3108. GLUt7_no_1_fwd_complex_formation
   PAS_chr2-2_0160_folding [vacuolar membrane] → GLUt7_no_1_fwd_complex [cytoplasm]

3109. ASPt7_no_1_fwd_complex_formation
   PAS_chr2-2_0160_folding [vacuolar membrane] → ASPt7_no_1_fwd_complex [cytoplasm]

3110. GLNt7_no_4_fwd_complex_formation
   PAS_chr2-2_0160_folding [vacuolar membrane] → GLNt7_no_4_fwd_complex [cytoplasm]

3111. Importing PAS_chr2-2_0165 into m
   PAS_chr2-2_0165_peptide [cytoplasm] → PAS_chr2-2_0165_peptide [mitochondrion]

3112. export PAS_chr2-2_0165 subunit from m
   PAS_chr2-2_0165_subunit [mitochondrion] → PAS_chr2-2_0165_subunit [cytoplasm]

3113. export PAS_chr2-2_0165 subunit from m
   PAS_chr2-2_0165_subunit [mitochondrion] → PAS_chr2-2_0165_subunit [cytoplasm]

3114. Importing PAS_chr2-2_0168 into m
   PAS_chr2-2_0168_peptide [cytoplasm] → PAS_chr2-2_0168_peptide [mitochondrion]

3115. export PAS_chr2-2_0168 subunit from m
   PAS_chr2-2_0168_subunit [mitochondrion] → PAS_chr2-2_0168_subunit [cytoplasm]

3116. export PAS_chr2-2_0168 subunit from m
   PAS_chr2-2_0168_subunit [mitochondrion] → PAS_chr2-2_0168_subunit [cytoplasm]

3117. PAS_chr2-2_0169_Post_translation_PSTA_sec_BIP_NEFS_complex
   2 H2O [cytoplasm] + 2 ATP [cytoplasm] + PAS_chr2-2_0169_translocate_3 [cytoplasm] → 2 H+ [cytoplasm] + 2 Phosphate [cytoplasm] + 2 ADP [cytoplasm] + PAS_chr2-2_0169 [endoplasmic reticulum]

3118. PAS_chr2-2_0169_Signal peptidase
   H2O [cytoplasm] + PAS_chr2-2_0169_translocate_3 [cytoplasm] → PAS_chr2-2_0169 [endoplasmic reticulum] + PAS_chr2-2_0169_sp [endoplasmic reticulum]

3119. PAS_chr2-2_0169_export sp to cytosol
   PAS_chr2-2_0169_sp [endoplasmic reticulum] → PAS_chr2-2_0169_sp [cytoplasm]

3120. PAS_chr2-2_0169_Survaliancecplx formation of misfoled protein_Yos9p_Hrd1p_Hrd3p
   8 Ubiquitin_for_Transfer [cytoplasm] + PAS_chr2-2_0169_misf_G5 [endoplasmic reticulum] → 8 Ubiquitin [cytoplasm] + PAS_chr2-2_0169_misf_G6 [cytoplasm]

3121. PAS_chr2-2_0169_COPII_common_ERGLA_Sec12p_Sar1p_Sec23p_Sec24p_Erv29p COPII formation
   PAS_chr2-2_0169_COP_coated [endoplasmic reticulum] → PAS_chr2-2_0169_COP_coated [cytoplasm]

3122. PAS_chr2-2_0169_COPII_common_ERGLA_Ypt1p_Uso1p_bug1p_Bet3p_Bet5p_Trs20p_Trs23p_Trs31p_Trs33p COPII fusion
   H2O [cytoplasm] + GTP [cytoplasm] + PAS_chr2-2_0169_COP_coated [cytoplasm] → H+ [cytoplasm] + Phosphate [cytoplasm] + GDP [cytoplasm] + PAS_chr2-2_0169 [Golgi]

3123. PAS chr2-2 0169 mature transportFromGolgiToOthercompartment
   PAS_chr2-2_0169_mature [Golgi] → PAS_chr2-2_0169_folding [mitochondrion]

3124. PAS_chr2-2_0193_Post_translation_PSTA_sec_BIP_NEFS_complex
   9 H2O [cytoplasm] + 9 ATP [cytoplasm] + PAS_chr2-2_0193_translocate_3 [cytoplasm] → 9 H+ [cytoplasm] + 9 Phosphate [cytoplasm] + 9 ADP [cytoplasm] + PAS_chr2-2_0193 [endoplasmic reticulum]

3125. PAS_chr2-2_0193_Signal peptidase
   H2O [cytoplasm] + PAS_chr2-2_0193_translocate_3 [cytoplasm] → PAS_chr2-2_0193 [endoplasmic reticulum] + PAS_chr2-2_0193_sp [endoplasmic reticulum]

3126. PAS_chr2-2_0193_export sp to cytosol
   PAS_chr2-2_0193_sp [endoplasmic reticulum] → PAS_chr2-2_0193_sp [cytoplasm]

3127. PAS chr2-2 0193 M9 ERADM sec Sbh1p Sss1p Ssh1p Cdc48p Ubx2p Ufd1p Npl4p complex
   8 Ubiquitin_for_Transfer [cytoplasm] + PAS_chr2-2_0193_M9_misf_G5 [endoplasmic reticulum] → 8 Ubiquitin [cytoplasm] + PAS_chr2-2_0193_M9_misf_G6 [cytoplasm]

3128. PAS chr2-2 0193 M9 ERAD sec Dsk2p Rad23p Png1p Uba1p complex
   PAS_chr2-2_0193_M9_misf_G6 [cytoplasm] → 4 N-Acetyl-D-glucosamine 1-phosphate [cytoplasm] + 14 D-Mannose [endoplasmic reticulum] + PAS_chr2-2_0193_misfolding [cytoplasm]

3129. PAS_chr2-2_0193_M8_COPII_common_ERGLA_Sec12p_Sar1p_Sec23p_Sec24p_Erv29p COPII formation
   PAS_chr2-2_0193_M8_COP_coated [endoplasmic reticulum] → PAS_chr2-2_0193_M8_COP_coated [cytoplasm]

3130. PAS_chr2-2_0193_M8_COPII_common_ERGLA_Ypt1p_Uso1p_bug1p_Bet3p_Bet5p_Trs20p_Trs23p_Trs31p_Trs33p COPII fusion
   H2O [cytoplasm] + GTP [cytoplasm] + PAS_chr2-2_0193_M8_COP_coated [cytoplasm] → H+ [cytoplasm] + Phosphate [cytoplasm] + GDP [cytoplasm] + PAS_chr2-2_0193_M8 [Golgi]

3131. PAS chr2-2 0193 M8 GNG G4 mature GLER COPI formation Arf1p Gea2p Rer1p Erd2p Cop1p Sec26p Sec27p Sec21p Ret2p Sec28p Ret3p
   2 H2O [cytoplasm] + 2 GTP [cytoplasm] + PAS_chr2-2_0193_M8_GNG_G4_mature [Golgi] → 2 H+ [cytoplasm] + 2 Phosphate [cytoplasm] + 2 GDP [cytoplasm] + PAS_chr2-2_0193_M8_GNG_G4_mature_COPI_G1 [cytoplasm]

3132. PAS chr2-2 0193 M8 GNG G4 mature GLER COPI uncoating and fission Rer1p Ret2p Cop1p Sec27p Sec21p Bet1p
   PAS_chr2-2_0193_M8_GNG_G4_mature_COPI_G1 [cytoplasm] → PAS_chr2-2_0193_mature [endoplasmic reticulum]

3133. PAS_chr2-2_0193_M8_GNG_G4_mature_GLER3_final demand
   PAS_chr2-2_0193_mature [endoplasmic reticulum] → PAS_chr2-2_0193_folding [endoplasmic reticulum membrane]

3134. CERS116_no_1_fwd_complex_formation
   PAS_chr2-2_0193_folding [endoplasmic reticulum membrane] → CERS116_no_1_fwd_complex [cytoplasm]

3135. CERS118_no_1_fwd_complex_formation
   PAS_chr2-2_0193_folding [endoplasmic reticulum membrane] → CERS118_no_1_fwd_complex [cytoplasm]

3136. CERS124_no_2_fwd_complex_formation
   PAS_chr2-2_0193_folding [endoplasmic reticulum membrane] → CERS124_no_2_fwd_complex [cytoplasm]

3137. CERS126_no_2_fwd_complex_formation
   PAS_chr2-2_0193_folding [endoplasmic reticulum membrane] → CERS126_no_2_fwd_complex [cytoplasm]

3138. CERS224_no_2_fwd_complex_formation
   PAS_chr2-2_0193_folding [endoplasmic reticulum membrane] → CERS224_no_2_fwd_complex [cytoplasm]

3139. CERS226_no_2_fwd_complex_formation
   PAS_chr2-2_0193_folding [endoplasmic reticulum membrane] → CERS226_no_2_fwd_complex [cytoplasm]

3140. PAS_chr2-2_0201_Post_translation_PSTA_sec_BIP_NEFS_complex
   13 H2O [cytoplasm] + 13 ATP [cytoplasm] + PAS_chr2-2_0201_translocate_3 [cytoplasm] → 13 H+ [cytoplasm] + 13 Phosphate [cytoplasm] + 13 ADP [cytoplasm] + PAS_chr2-2_0201 [endoplasmic reticulum]

3141. PAS_chr2-2_0201_Signal peptidase
   H2O [cytoplasm] + PAS_chr2-2_0201_translocate_3 [cytoplasm] → PAS_chr2-2_0201 [endoplasmic reticulum] + PAS_chr2-2_0201_sp [endoplasmic reticulum]

3142. PAS_chr2-2_0201_export sp to cytosol
   PAS_chr2-2_0201_sp [endoplasmic reticulum] → PAS_chr2-2_0201_sp [cytoplasm]

3143. PAS_chr2-2_0201_M9_Survaliancecplx formation of misfoled protein_Yos9p_Hrd1p_Hrd3p
   8 Ubiquitin_for_Transfer [cytoplasm] + PAS_chr2-2_0201_M9_misf_G5 [endoplasmic reticulum] → 8 Ubiquitin [cytoplasm] + PAS_chr2-2_0201_M9_misf_G6 [cytoplasm]

3144. PAS chr2-2 0201 M9 ERAD sec Dsk2p Rad23p Png1p Uba1p complex
   PAS_chr2-2_0201_M9_misf_G6 [cytoplasm] → 4 N-Acetyl-D-glucosamine 1-phosphate [cytoplasm] + 14 D-Mannose [endoplasmic reticulum] + PAS_chr2-2_0201_misfolding [cytoplasm]

3145. PAS_chr2-2_0201_M8_COPII_common_ERGLA_Sec12p_Sar1p_Sec23p_Sec24p_Erv29p COPII formation
   PAS_chr2-2_0201_M8_COP_coated [endoplasmic reticulum] → PAS_chr2-2_0201_M8_COP_coated [cytoplasm]

3146. PAS_chr2-2_0201_M8_COPII_common_ERGLA_Ypt1p_Uso1p_bug1p_Bet3p_Bet5p_Trs20p_Trs23p_Trs31p_Trs33p COPII fusion
   H2O [cytoplasm] + GTP [cytoplasm] + PAS_chr2-2_0201_M8_COP_coated [cytoplasm] → H+ [cytoplasm] + Phosphate [cytoplasm] + GDP [cytoplasm] + PAS_chr2-2_0201_M8 [Golgi]

3147. PAS chr2-2 0201 M8 GNG G4 mature transportFromGolgiToOthercompartment
   PAS_chr2-2_0201_M8_GNG_G4_mature [Golgi] → PAS_chr2-2_0201_folding [Golgi membrane]

3148. G13MTg_no_2_fwd_complex_formation
   PAS_chr2-2_0201_folding [Golgi membrane] → G13MTg_no_2_fwd_complex [cytoplasm]

3149. G16MTg_no_2_fwd_complex_formation
   PAS_chr2-2_0201_folding [Golgi membrane] → G16MTg_no_2_fwd_complex [cytoplasm]

3150. G12MT1g_no_2_fwd_complex_formation
   PAS_chr2-2_0201_folding [Golgi membrane] → G12MT1g_no_2_fwd_complex [cytoplasm]

3151. G12MT2g_no_2_fwd_complex_formation
   PAS_chr2-2_0201_folding [Golgi membrane] → G12MT2g_no_2_fwd_complex [cytoplasm]

3152. Importing PAS_chr2-2_0209 into m
   PAS_chr2-2_0209_peptide [cytoplasm] → PAS_chr2-2_0209_peptide [mitochondrion]

3153. export PAS_chr2-2_0209 subunit from m
   PAS_chr2-2_0209_subunit [mitochondrion] → PAS_chr2-2_0209_subunit [cytoplasm]

3154. export PAS_chr2-2_0209 subunit from m
   PAS_chr2-2_0209_subunit [mitochondrion] → PAS_chr2-2_0209_subunit [cytoplasm]

3155. PAS_chr2-2_0220_Post_translation_PSTA_sec_BIP_NEFS_complex
   5 H2O [cytoplasm] + 5 ATP [cytoplasm] + PAS_chr2-2_0220_translocate_3 [cytoplasm] → 5 H+ [cytoplasm] + 5 Phosphate [cytoplasm] + 5 ADP [cytoplasm] + PAS_chr2-2_0220 [endoplasmic reticulum]

3156. PAS_chr2-2_0220_Signal peptidase
   H2O [cytoplasm] + PAS_chr2-2_0220_translocate_3 [cytoplasm] → PAS_chr2-2_0220 [endoplasmic reticulum] + PAS_chr2-2_0220_sp [endoplasmic reticulum]